One subsystem of Weissella_cibaria (ChildrenGutMicrobialGEMs), a genome-scale metabolic model of Weissella cibaria: 3 reactions.

1. carbamate hydro-lyase, EC 3.5.1.110
   2 H+ + Carbamate <-> CO2 + NH3  (cyrosol)
   Genes: unknown gene

2. Nitrous-oxide:(acceptor) oxidoreductase (NO-forming), EC 1.7.1.14
   H2O + NAD + Nitrous oxide -> 2 H+ + NADH + 2 NO  (cyrosol)
   Genes: unknown gene

3. reduced ferredoxin:dinitrogen oxidoreductase (ATP-hydrolysing), EC 1.18.6.1
   6 H+ + 16 ADP + 16 Phosphate + 2 NH3 + H2 + 8 Oxidizedferredoxin -> 16 ATP + 16 H2O + 8 Reducedferredoxin + N2  (cyrosol)
   Genes: unknown gene

Subsystem: Nitrogen metabolism